A KEGG organism pathway
Organism: Pseudomonas aeruginosa RP73 (Prokaryotes > Bacteria > other Gammaproteobacteria > Pseudomonas)
The steps and any description are KEGG's general ones. This genome's genes are matched to them by orthology.

Reaction sequence 1:
1) Sulfate => Adenylyl sulfate. ATP + Sulfate <=> Diphosphate + Adenylyl sulfate (R00529, EC 2.7.7.4). Catalysed by bifunctional enzyme CysN/CysC: M062_23395; sulfate adenylyltransferase subunit 2: M062_23400.
2) Adenylyl sulfate => 3'-Phosphoadenylyl sulfate. ATP + Adenylyl sulfate <=> ADP + 3'-Phosphoadenylyl sulfate (R00509, EC 2.7.1.25). Catalysed by bifunctional enzyme CysN/CysC: M062_23395.
3) 3'-Phosphoadenylyl sulfate => Sulfite. Thioredoxin + 3'-Phosphoadenylyl sulfate <=> Thioredoxin disulfide + Sulfite + Adenosine 3',5'-bisphosphate (R02021, EC 1.8.4.8). Catalysed by phosphoadenosine phosphosulfate reductase: M062_09160.
4) Sulfite => Hydrogen sulfide. Hydrogen sulfide + 3 NADP+ + 3 H2O <=> Sulfite + 3 NADPH + 3 H+ (R00858, EC 1.8.1.2). Catalysed by sulfite reductase (NADPH) flavoprotein alpha-component: M062_23750; sulfite reductase (NADPH) hemoprotein beta-component: M062_09605, M062_21780.

Further reactions:
- Thiosulfate => Tetrathionate. 2 Thiosulfate + 2 Ferricytochrome c <=> Tetrathionate + 2 Ferrocytochrome c (R00029, EC 1.8.2.2). Catalysed by thiosulfate dehydrogenase: M062_12905, M062_24065.
- Hydrogen sulfide => L-Cysteine. O-Acetyl-L-serine + Hydrogen sulfide <=> L-Cysteine + Acetate (R00897, EC 2.5.1.47). Catalysed by cysteine synthase: M062_05780, M062_14370.

This pathway is Sulfur cycle - Pseudomonas aeruginosa RP73.
KEGG pathway prp01320
Class: Pathway map

Modules complete in this genome:
- Cysteine biosynthesis, serine => cysteine (M00021)
- Assimilatory sulfate reduction, sulfate => H2S (M00176)
